SRR9274896.asm1 (Gibbons-Lab/2021_microbiome_course_data): Alginate biosynthesis
Organism: an organism or community that the file does not name
4 reactions and 2 genes.
The model file names no subsystems; reactions are grouped by the subsystem or pathway that their identifiers have in BiGG, VMH, KEGG or MetaCyc, so a group may be only a fragment of its pathway.

1. GDP mannose 6 dehydrogenase
   GDP-D-mannose + H2O + 2 Nicotinamide adenine dinucleotide => GDP D mannuronate + 3 H+ + 2 Nicotinamide adenine dinucleotide - reduced  (cytosol)
   Genes: k141_374_4

2. Prealginate biosynthesis from KT2440
   5 GDP D mannuronate [cytosol] + H2O [cytosol] => 5 GDP [cytosol] + 5 H+ [periplasm] + Prealginate KT2440 beta 1 4 linked copolymers of beta D mannuronic acid 5 units [periplasm]

3. O Acetylation of Alginate  5 units   acetyl coa dependent
   5 Acetyl-CoA [cytosol] + Prealginate KT2440 beta 1 4 linked copolymers of beta D mannuronic acid 5 units [periplasm] => Alginate 5 units of D mannuronate completelly acetylated [periplasm] + 5 Coenzyme A [cytosol]
   Genes: k141_725_2

4. Alginate secretion  AlgE dependent
   Alginate 5 units of D mannuronate completelly acetylated [periplasm] => Alginate 5 units of D mannuronate completelly acetylated [extracellular space]